# Biosynthesis of various antibiotics - Staphylococcus aureus subsp. aureus SA40 (CA-MRSA)
KEGG pathway saus00998
Organism: Staphylococcus aureus subsp. aureus SA40 (CA-MRSA) (Prokaryotes > Bacteria > Bacilli > Staphylococcus)
Projected from a reference pathway through KEGG orthologs, so not all of it need apply to this organism.
Class: Metabolism > Biosynthesis of other secondary metabolites

## Reactions
  Anthraniloyl-CoA => 2-Methylquinolin-4-ol. Anthraniloyl-CoA + 2 Malonyl-CoA <=> 2-Methylquinolin-4-ol + 3 CO2 + 3 CoA (R12049, EC 2.3.1.-). Catalysed by acyl carrier protein: acpP (SA40_1105).
  O-Phospho-L-serine => N-[(2S)-2-Amino-2-carboxyethyl]-L-glutamate. O-Phospho-L-serine + L-Glutamate <=> N-[(2S)-2-Amino-2-carboxyethyl]-L-glutamate + Orthophosphate (R11705, EC 2.5.1.140). Catalysed by N-(2-amino-2-carboxyethyl)-L-glutamate synthase: sbnA (SA40_0083).
  N-[(2S)-2-Amino-2-carboxyethyl]-L-glutamate => L-2,3-Diaminopropanoate. N-[(2S)-2-Amino-2-carboxyethyl]-L-glutamate + NAD+ + H2O <=> 2-Oxoglutarate + L-2,3-Diaminopropanoate + NADH + H+ (R11655, EC 1.5.1.51). Catalysed by N-[(2S)-2-amino-2-carboxyethyl]-L-glutamate dehydrogenase: sbnB (SA40_0084).
